KBase model GCF_000306885.1: Inorganic Ion Transport and Metabolism
Organism: Wolbachia endosymbiont of Onchocerca ochengi
4 reactions and 6 genes.
The model file names no subsystems; reactions are grouped by the subsystem or pathway that their identifiers have in BiGG, VMH, KEGG or MetaCyc, so a group may be only a fragment of its pathway.

1. phosphate-transporting ATPase (rxn05145_c0), EC 3.6.3.27, 3.A.1.7.-, 7.3.2.1
   H2O [cytosol] + ATP [cytosol] + Phosphate [extracellular space] <=> ADP [cytosol] + 2 Phosphate [cytosol] + H+ [cytosol]
   Genes: WOO_RS01410 and WOO_RS00310 and WOO_RS03430 and WOO_RS02920

2. zinc transport via ABC system (rxn05150_c0), EC 3.A.1.15.-, 7.2.2.s
   H2O [cytosol] + ATP [cytosol] + Zn2+ [extracellular space] => ADP [cytosol] + Phosphate [cytosol] + Zn2+ [cytosol] + H+ [cytosol]
   Genes: WOO_RS02160 and WOO_RS02165

3. ATP phosphohydrolase (ferric-ion-transporting) (rxn05195_c0), EC 3.6.3.30, 7.2.2.e
   H2O [cytosol] + ATP [cytosol] + fe3 [extracellular space] => ADP [cytosol] + Phosphate [cytosol] + H+ [cytosol] + fe3 [cytosol]

4. Hydrogen sulfide oxidation (rxn08688_c0)
   Sulfate + H+ => 2 O2 + H2S  (cytosol)

Genes: WOO_RS01410, WOO_RS00310, WOO_RS03430, WOO_RS02920, WOO_RS02160, WOO_RS02165